One subsystem of Serinicoccus-marinus (paromita98/RECONSTRUCTION-OF-GENOME-SCALE-METABOLIC-MODEL), a genome-scale metabolic model of Serinicoccus marinus: 7 reactions and 2 genes.

1. ATP:nicotinamide-nucleotide adenylyltransferase, EC 2.7.7.18
   ATP + Nicotinamide ribonucleotide <-> PPi + NAD  (cytosol)
   Genes: NZ_CP043808_1_2024409_2023855

2. Nicotinamide amidohydrolase, EC 3.5.1.19
   H2O + Nicotinamide -> NH3 + Niacin  (cytosol)

3. Nicotinate D-ribonucleotide:diphosphate phosphoribosyltransferase, EC 6.3.4.21, 2.4.2.11
   PRPP + Niacin -> PPi + Nicotinate ribonucleotide  (cytosol)
   Genes: NZ_CP043808_1_2152875_2154041

4. ATP:nicotinamide-nucleotide adenylyltransferase, EC 2.7.7.18
   ATP + Nicotinate ribonucleotide <-> PPi + Deamido-NAD  (cytosol)
   Genes: NZ_CP043808_1_2024409_2023855

5. deamido-NAD+:ammonia ligase (AMP-forming), EC 6.3.5.1
   NH3 + ATP + Deamido-NAD -> PPi + 2 H+ + NAD + AMP  (cytosol)

6. Deamido-NAD+:L-glutamine amido-ligase (AMP-forming), EC 6.3.5.1
   H2O + ATP + L-Glutamine + Deamido-NAD -> PPi + 2 H+ + NAD + L-Glutamate + AMP  (cytosol)

7. nicotinic acid mononucleotide pyrophosphorylase, EC 6.3.4.21, 2.4.2.11
   H2O + ATP + PRPP + Niacin -> PPi + Phosphate + H+ + ADP + Nicotinate ribonucleotide  (cytosol)
   Genes: NZ_CP043808_1_2152875_2154041

Genes: NZ_CP043808_1_2024409_2023855, NZ_CP043808_1_2152875_2154041

Subsystem: NAD salvage pathway V (PNC V cycle)